glucosinolate biosynthesis from pentahomomethionine in an organism or community that the file does not name
Subsystem of 382_genome (pavan-kumar-s/community_modelling), a genome-scale metabolic model of an organism or community that the file does not name. It holds 7 reactions and 4 genes.

1. L-Cysteine hydrogen-sulfide-lyase (deaminating; pyruvate-forming) (rxn00566_c0), EC 4.4.1.13, 4.4.1.6, 4.4.1.8
   H2O + L-Cysteine => H+ + Pyruvate + NH3 + H2S  (cytosol)
   Genes: NODE_1_1687037_1688221 or NODE_1_193920_195086 or NODE_1_2706563_2707720 or NODE_1_1459050_1457899

2. L-Cystine L-Cysteine-lyase (deaminating) (rxn01735_c0), EC 4.4.1.13, 4.4.1.6, 4.4.1.8
   H2O + L-Cystine <=> Pyruvate + NH3 + Thiocysteine  (cytosol)
   Genes: NODE_1_1687037_1688221 or NODE_1_193920_195086 or NODE_1_2706563_2707720 or NODE_1_1459050_1457899

3. Cystathionine L-homocysteine-lyase (deaminating) (rxn00950_c0), EC 4.4.1.13, 4.4.1.6, 4.4.1.8
   H2O + Cystathionine => Pyruvate + NH3 + Homocysteine  (cytosol)
   Genes: NODE_1_1687037_1688221 or NODE_1_193920_195086 or NODE_1_2706563_2707720 or NODE_1_1459050_1457899

4. Selenocystathionine L-homocysteine-lyase (deaminating) (rxn03379_c0), EC 4.4.1.13, 4.4.1.6, 4.4.1.8
   H2O + Selenocystathionine => Pyruvate + NH3 + Selenohomocysteine  (cytosol)
   Genes: NODE_1_1687037_1688221 or NODE_1_193920_195086 or NODE_1_2706563_2707720 or NODE_1_1459050_1457899

5. S-Alkyl-L-cysteine alkylthiol-lyase (deaminating) (rxn06282_c0), EC 4.4.1.13, 4.4.1.6, 4.4.1.8
   H2O + H+ + S-Alkyl-L-cysteine => Pyruvate + NH3 + Alkyl thiol  (cytosol)
   Genes: NODE_1_1687037_1688221 or NODE_1_193920_195086 or NODE_1_2706563_2707720 or NODE_1_1459050_1457899

6. RS-CH2-CH(NH3+)COO- thiol-lyase (deaminating) (rxn06404_c0), EC 4.4.1.13, 4.4.1.6, 4.4.1.8
   H2O + H+ + S-Aryl-L-cysteine => Pyruvate + NH3 + RSH  (cytosol)
   Genes: NODE_1_1687037_1688221 or NODE_1_193920_195086 or NODE_1_2706563_2707720 or NODE_1_1459050_1457899

7. L-cystathionine L-homocysteine-lyase (deaminating; pyruvate-forming) (rxn15166_c0), EC 4.4.1.13, 4.4.1.6, 4.4.1.8
   H2O + (2R)-2-azaniumyl-4-{[(2R)-2-azaniumyl-2-carboxylatoethyl]sulfanyl}butanoate => Pyruvate + NH3 + Homocysteine  (cytosol)
   Genes: NODE_1_1687037_1688221 or NODE_1_193920_195086 or NODE_1_2706563_2707720 or NODE_1_1459050_1457899

Genes: NODE_1_1687037_1688221, NODE_1_193920_195086, NODE_1_2706563_2707720, NODE_1_1459050_1457899